One subsystem of AUG25_reduced_model_CF_WT_P6_Bio141 (LewisLabUCSD/iCHO3K), a genome-scale metabolic model of an organism or community that the file does not name: 15 reactions and 19 genes.

1. Aldose reductase, EC 1.2.1.19, 1.2.1.23, 1.2.1.49
   h2o + NADP+ + methylglyoxal -> 2 H+ + NADPH + pyruvate  (cytosol)
   Genes: Akr1b1

2. L-Serine:pyruvate aminotransferase Glycine, serine and threonine metabolism EC:2.6.1.51
   pyruvate + l-serine -> l-alanine + hydroxypyruvate  (cytosol)
   Genes: Agxt

3. p-cumic alcohol:NAD+ oxidoreductase Glycine, serine and threonine metabolism EC:1.2.1.8
   h2o + NAD+ + betaine aldehyde <-> 2 H+ + NADH + glycine betaine  (cytosol)
   Genes: Aldh7a1 or Aldh9a1

4. p-Cumic alcohol:NADP+ oxidoreductase Glycine, serine and threonine metabolism EC:1.2.1.8
   h2o + NADP+ + betaine aldehyde <-> 2 H+ + NADPH + glycine betaine  (cytosol)
   Genes: Aldh7a1

5. glycine hydroxymethyltransferase, reversible, mitochondrial, EC 2.1.2.1
   5,6,7,8-tetrahydrofolate + l-serine <-> glycine + h2o + 5,10-methylenetetrahydrofolate  (mitochondrion)
   Genes: Shmt2 or Shmt1

6. 5-aminolevulinate synthase, EC 2.3.1.37
   glycine + H+ + succinyl-coa -> CoA + co2 + 5-amino-4-oxopentanoate  (mitochondrion)
   Genes: Alas2 or Alas1

7. glycine-cleavage complex (lipoylprotein), mitochondrial, EC 1.4.4.2
   glycine + H+ + lipoylprotein s2x <-> co2 + s aminomethyldihydrolipoylprotein ch6ns2x  (mitochondrion)
   Genes: Gldc and (Gcsh or LOC100756550)

8. glycine-cleavage complex (lipoylprotein) irreversible, mitochondrial, EC 2.1.2.10
   5,6,7,8-tetrahydrofolate + s aminomethyldihydrolipoylprotein ch6ns2x -> ammonium + 5,10-methylenetetrahydrofolate + dihydrolipolprotein h2s2x  (mitochondrion)
   Genes: Amt and (Gcsh or LOC100756550)

9. glycine-cleavage complex (lipoylprotein), mitochondrial, EC 1.8.1.4
   NAD+ + dihydrolipolprotein h2s2x <-> H+ + NADH + lipoylprotein s2x  (mitochondrion)
   Genes: Dld or LOC100774281

10. Glycolate:Oxygen 2-Oxidoreductase
   o2 + glycolate c2h3o3 -> hydrogen peroxide + glyoxylate  (cytosol)
   Genes: Hao1 or Hao2

11. phosphoglycerate dehydrogenase, EC 1.1.1.95
   NAD+ + 3-phospho-d-glycerate -> H+ + NADH + 3-phosphohydroxypyruvate  (cytosol)
   Genes: Phgdh

12. phosphoserine transaminase, EC 2.6.1.52
   l-glutamate(1-) + 3-phosphohydroxypyruvate -> 2-oxoglutarate + o-phospho-l-serine  (cytosol)
   Genes: Psat1

13. phosphoserine phosphatase (L-serine), EC 3.1.3.3
   h2o + o-phospho-l-serine -> phosphate + l-serine  (cytosol)
   Genes: Psph

14. glycine hydroxymethyltransferase, reversible, EC 2.1.2.1
   l-serine + 5,6,7,8-tetrahydrofolate <-> h2o + glycine + 5,10-methylenetetrahydrofolate  (cytosol)
   Genes: Shmt1

15. dihydrolipoamide dehydrogenase, EC 1.8.1, 1.8.1.4
   NAD+ + dihydrolipoamide c8h17nos2 <-> H+ + NADH + lipoamide c8h15nos2  (mitochondrion)
   Genes: Dld and (Gcsh or LOC100756550)

Subsystem: GLYCINE, SERINE, ALANINE AND THREONINE METABOLISM